One subsystem of Coccomyxa_subellipsoidea_C-169_SEED_model (dengxiao01/model_contorl), a genome-scale metabolic model of Coccomyxa subellipsoidea: 24 reactions and 20 genes.
The model file names no subsystems; reactions are grouped by the subsystem or pathway that their identifiers have in BiGG, VMH, KEGG or MetaCyc, so a group may be only a fragment of its pathway.

- 2-Oxoglutarate + Glycine <-> L-Glutamate + Glyoxalate in the stroma_0. Glycine:2-oxoglutarate aminotransferase (EC 2.6.1.4, 2.6.1.44), encoded by 26706 or (53254 or 26706 or 29200).
- 2-Oxoglutarate + phosphoserine <-> L-Glutamate + 3-Phosphonooxypyruvate in the stroma_0. 3-Phosphoserine:2-oxoglutarate aminotransferase (EC 2.6.1.52), encoded by 66577.
- NAD + 3-Phosphoglycerate <-> NADH + H+ + 3-Phosphonooxypyruvate in the stroma_0. 3-Phospho-D-glycerate:NAD+ 2-oxidoreductase (EC 1.1.1.95), encoded by unknown gene.
- 2-Oxoglutarate + Glycine <-> L-Glutamate + Glyoxalate in the mitochondria_0. Glycine:2-oxoglutarate aminotransferase (EC 2.6.1.4, 2.6.1.44), encoded by 53254 or 26706 or 29200.
- ATP + L-Aspartate <-> ADP + 4-Phospho-L-aspartate in the stroma_0. ATP:L-aspartate 4-phosphotransferase (EC 2.7.2.4), encoded by 61091 or 44479 or 25707.
- NADP + Phosphate + L-Aspartate4-semialdehyde <-> NADPH + H+ + 4-Phospho-L-aspartate in the stroma_0. L-Aspartate-4-semialdehyde:NADP+ oxidoreductase (phosphorylating) (EC 1.2.1.11), encoded by 29060.
- H2O + phosphoserine <-> Phosphate + L-Serine in the stroma_0. O phospho L serine phosphohydrolase d0 (EC 3.1.3.3), encoded by 19804.
- H2O + Glycine + 5-10-Methylenetetrahydrofolate <-> L-Serine + Tetrahydrofolate in the stroma_0. 5,10-Methylenetetrahydrofolate:glycine hydroxymethyltransferase (EC 2.1.2.1), encoded by 65461 or 59654.
- L-Threonine <-> Glycine + Acetaldehyde in the cytosol_0. L threonine acetaldehyde lyase glycine forming (EC 4.1.2.5), encoded by 48528 or 48528.
- H2O + Glycine + 5-10-Methylenetetrahydrofolate <-> L-Serine + Tetrahydrofolate in the cytosol_0. 5,10-Methylenetetrahydrofolate:glycine hydroxymethyltransferase (EC 2.1.2.1), encoded by 65461 or 59654.
- L-Serine <-> D-Serine in the cytosol_0. serine racemase (EC 5.1.1.10, 5.1.1.18), encoded by 52433 or 54992.
- D-Serine -> NH3 + Pyruvate in the cytosol_0. D-serine ammonia-lyase (EC 4.3.1.18), encoded by 52433 or 54992.
- H2O + Glycine + 5-10-Methylenetetrahydrofolate <-> L-Serine + Tetrahydrofolate in the mitochondria_0. 5,10-Methylenetetrahydrofolate:glycine hydroxymethyltransferase (EC 2.1.2.1), encoded by 65461 or 59654.
- NAD + Glycerate <-> NADH + H+ + Hydroxypyruvate in the stroma_0. D Glycerate NAD plus 2 oxidoreductase d0 (EC 1.1.1.26, 1.1.1.29, 1.1.1.81), encoded by 23324.
- NAD + Glycerate <-> NADH + H+ + Hydroxypyruvate in the peroxisome_0. D Glycerate NAD plus 2 oxidoreductase x0 (EC 1.1.1.26, 1.1.1.29, 1.1.1.81), encoded by 23324.
- Glyoxalate + L-Serine <-> Glycine + Hydroxypyruvate in the peroxisome_0. L-Serine:glyoxylate aminotransferase (EC 2.6.1.45), encoded by 53254.
- 2-Oxoglutarate + Glycine <-> L-Glutamate + Glyoxalate in the peroxisome_0. Glycine:2-oxoglutarate aminotransferase (EC 2.6.1.4, 2.6.1.44), encoded by 26706 or (53254 or 26706 or 29200).
- ATP + Glycerate -> ADP + H+ + 3-Phosphoglycerate in the stroma_0. ATP:(R)-glycerate 3-phosphotransferase (EC 2.7.1.31), encoded by 33494.
- NAD + L-Homoserine <-> NADH + H+ + L-Aspartate4-semialdehyde in the stroma_0. L-Homoserine:NAD+ oxidoreductase (EC 1.1.1.3), encoded by (61091 or 44479 or 25707) or (44479 or 25707).
- NADP + L-Homoserine <-> NADPH + H+ + L-Aspartate4-semialdehyde in the stroma_0. L-Homoserine:NADP+ oxidoreductase (EC 1.1.1.3), encoded by (61091 or 44479 or 25707) or (44479 or 25707).
- NADP + Phosphate + L-Aspartate4-semialdehyde <-> NADPH + H+ + 4-Phospho-L-aspartate in the cytosol_0. L-Aspartate-4-semialdehyde:NADP+ oxidoreductase (phosphorylating) (EC 1.2.1.11), encoded by 29060.
- ATP + L-Homoserine -> ADP + H+ + O-Phospho-L-homoserine in the stroma_0. homoserine kinase d0 (EC 2.7.1.39), encoded by 11972.
- H2O + O-Phospho-L-homoserine <-> Phosphate + L-Threonine in the stroma_0. O phospho L homoserine phosphate lyase adding waterL threonine forming d0 (EC 4.2.3.1, 4.2.99.2), encoded by 67802.
- L-Threonine -> NH3 + 2-Oxobutyrate in the stroma_0. L threonine ammonia lyase 2 oxobutanoate forming d0 (EC 4.3.1.19), encoded by 20334 or 23890.

Genes: 52433, 54992, 26706, 53254, 29200, 61091, 44479, 25707, 19804, 48528, 65461, 59654, 20334, 23890, 23324, 67802, 33494, 29060, 66577, 11972

Subsystem: Glycine, serine and threonine metabolism